T_47D_Zielinski_2017_core (PhysiCelldFBA/dfba_sbml_models): Starch and sucrose metabolism
Organism: Homo sapiens
3 reactions and 5 genes.
The model file names no subsystems; reactions are grouped by the subsystem or pathway that their identifiers have in BiGG, VMH, KEGG or MetaCyc, so a group may be only a fragment of its pathway.

- Tyr-194 of apo-glycogenin protein (primer for glycogen synthesis) + 8 UDPglucose → primed glycogenin (glycogenin-8[1,4-Glc]) + 8 H+ + 8 UDP in the cytosol. glycogenin self-glucosylation, encoded by (GYG1 and GYS2) or (GYG2 and GYS1) or (GYG1 and GYS1) or (GYG2 and GYS2).
- primed glycogenin (glycogenin-8[1,4-Glc]) + 3 UDPglucose → glycogen, structure 1 (glycogenin-11[1,4-Glc]) + 3 H+ + 3 UDP in the cytosol. glycogen synthase (ggn -> glygn1), encoded by (GYG1 and GYS2) or (GYG2 and GYS2) or (GYG1 and GYS1) or (GYG2 and GYS1).
- glycogen, structure 1 (glycogenin-11[1,4-Glc]) → glycogen, structure 2 (glycogenin-1,6-{7[1,4-Glc], 4[1,4-Glc]}) in the cytosol. 1,4-alpha-glucan branching enzyme (glygn1 -> glygn2), encoded by GBE1.

Genes: GYG1, GYS2, GYG2, GYS1, GBE1